One subsystem of 1950876.0 (lanl/friendlyNets), a genome-scale metabolic model of Clostridiales bacterium UBA4224: 15 reactions and 10 genes.
The model file names no subsystems; reactions are grouped by the subsystem or pathway that their identifiers have in BiGG, VMH, KEGG or MetaCyc, so a group may be only a fragment of its pathway.

reaction | equation | compartment | EC | gene rule | PMID
Nicotinamide ribonucleotide phosphohydrolase | Nicotinamide ribonucleotide + H2O => N-Ribosylnicotinamide + Phosphate | cytosol | 3.1.3.5 | MCX7951049.1 or MCX7951984.1 | -
N-Ribosylnicotinamide:orthophosphate ribosyltransferase | Phosphate + N-Ribosylnicotinamide <=> Nicotinamide + H+ + Ribose 1-phosphate | cytosol | 2.4.2.1 | MCX7951298.1 | -
Nicotinate D-ribonucleoside:orthophosphate ribosyltransferase | Phosphate + Nicotinate D-ribonucleoside <=> H+ + Niacin + Ribose 1-phosphate | cytosol | 2.4.2.1 | MCX7951298.1 | -
nicotinic acid mononucleotide pyrophosphorylase | Niacin + H2O + ATP + PRPP => ADP + Phosphate + PPi + H+ + Nicotinate ribonucleotide | cytosol | 2.4.2.11, 6.3.4.21 | MCX7950572.1 | -
Nicotinate D-ribonucleotide phosphohydrolase | Nicotinate ribonucleotide + H2O => Nicotinate D-ribonucleoside + Phosphate | cytosol | 3.1.3.5 | MCX7951049.1 or MCX7951984.1 | -
nicotinate D-ribonucleoside ribohydrolase | H2O + Nicotinate D-ribonucleoside => H+ + D-Ribose + Niacin | cytosol | - | - | -
Nicotinate D-ribonucleotide:diphosphate phosphoribosyltransferase | PPi + Nicotinate ribonucleotide <=> PRPP + Niacin | cytosol | 2.4.2.11 | MCX7950572.1 | -
Nicotinate-nucleotide:pyrophosphate phosphoribosyltransferase (carboxylating) | H+ + PRPP + Quinolinate => CO2 + PPi + Nicotinate ribonucleotide | cytosol | 2.4.2.19 | MCX7951260.1 | -
Nicotinamide-D-ribonucleotide amidohydrolase | H2O + Nicotinamide ribonucleotide <=> NH3 + Nicotinate ribonucleotide | cytosol | 3.5.1.42 | MCX7950964.1 | -
ATP:nicotinamide-nucleotide adenylyltransferase | ATP + Nicotinate ribonucleotide <=> Deamido-NAD + PPi | cytosol | 2.7.7.1, 2.7.7.18 | MCX7951366.1 | -
deamido-NAD+:ammonia ligase (AMP-forming) | ATP + NH3 + Deamido-NAD => NAD + PPi + AMP + 2 H+ | cytosol | 6.3.1.5, 6.3.5.1 | MCX7951912.1 | -
ATP:nicotinamide-nucleotide adenylyltransferase | ATP + Nicotinamide ribonucleotide => NAD + PPi | cytosol | 2.7.7.1, 2.7.7.18 | MCX7951366.1 | -
L-aspartate:oxygen oxidoreductase | O2 + L-Aspartate => H2O2 + H+ + Iminoaspartate | cytosol | 1.4.3.16 | MCX7951259.1 | -
glycerone phosphate:iminosuccinate alkyltransferase (cyclizing) | Glycerone-phosphate + Iminoaspartate => Quinolinate + 2 H2O + Phosphate | cytosol | 2.5.1.72 | MCX7951258.1 | -
ATP:NAD+ 2'-phosphotransferase | ATP + NAD => NADP + ADP + H+ | cytosol | 2.7.1.23 | - | -

Subsystem: Nicotinate and nicotinamide metabolism